NADH to fumarate electron transfer in an organism or community that the file does not name
Subsystem of akk_GCF_026072915.1 (Zhangjyfree/fast-mic-manuscript), a genome-scale metabolic model of an organism or community that the file does not name. It holds 7 reactions and 1 gene.

- Fumarate + Menaquinol 8 -> Succinate + Menaquinone 8 in the cytosol. fumarate reductase (EC 1.3.5.1), encoded by NZ_AP025943_1_1254.
- Succinate + Ubiquinone-8 -> Fumarate + Ubiquinol-8 in the cytosol. fumarate reductase complex (i.e. FRD, involved in anaerobic respiration, repressed in aerobic respiration) (EC 1.3.5.1), encoded by NZ_AP025943_1_1254.
- Fumarate + 2-Demethylmenaquinol 8 -> Succinate + 2-Demethylmenaquinone 8 in the cytosol. fumarate reductase (EC 1.3.5.1), encoded by NZ_AP025943_1_1254.
- Succinate + Ubiquinone-6 -> Fumarate + Ubiquinol-6 in the cytosol. Succinic dehydrogenase (EC 1.3.5.1), encoded by NZ_AP025943_1_1254.
- Fumarate + Menaquinol6 -> Succinate + Menaquinone6 in the cytosol. fumarate reductase (EC 1.3.5.1), encoded by NZ_AP025943_1_1254.
- Fumarate [cytosol] + mql7 [extracellular space] <-> Succinate [cytosol] + Menaquinone 7 [extracellular space]. succinate dehydrogenase (menaquinol 7:0 proton) (EC 1.3.5.1), encoded by NZ_AP025943_1_1254.
- Fumarate [cytosol] + methymenaquinol 7 [extracellular space] -> Succinate [cytosol] + methylmenaquinone 7 [extracellular space]. succinate dehydrogenase (methylmenaquinol 7: 0proton) (EC 1.3.5.1), encoded by NZ_AP025943_1_1254.